# Cardiolipin Biosynthesis CL(18:4(6Z,9Z,12Z,15Z)/18:4(6Z,9Z,12Z,15Z)/18:1(9Z)/22:5(4Z,7Z,10Z,13Z,16Z)) (SMP0298182)

Organism: Mus musculus
Category: Metabolite Pathway / Metabolic

## Description
Cardiolipin (CL) is an important component of the inner mitochondrial membrane where it constitutes about 20% of the total lipid composition. It is essential for the optimal function of numerous enzymes that are involved in mitochondrial energy metabolism (Wikipedia). Cardiolipin biosynthesis occurs mainly in the mitochondria, but there also exists an alternative synthesis route for CDP-diacylglycerol that takes place in the endoplasmic reticulum. This second route may supplement this pathway. All membrane-localized enzymes are coloured dark green in the image. First, dihydroxyacetone phosphate (or glycerone phosphate) from glycolysis is used by the cytosolic enzyme glycerol-3-phosphate dehydrogenase [NAD(+)] to synthesize sn-glycerol 3-phosphate. Second, the mitochondrial outer membrane enzyme glycerol-3-phosphate acyltransferase esterifies an acyl-group to the sn-1 position of sn-glycerol 3-phosphate to form 1-acyl-sn-glycerol 3-phosphate (lysophosphatidic acid or LPA). Third, the enzyme 1-acyl-sn-glycerol-3-phosphate acyltransferase converts LPA into phosphatidic acid (PA or 1,2-diacyl-sn-glycerol 3-phosphate) by esterifying an acyl-group to the sn-2 position of the glycerol backbone. PA is then transferred to the inner mitochondrial membrane to continue cardiolipin synthesis. Fourth, magnesium-dependent phosphatidate cytidylyltransferase catalyzes the conversion of PA into CDP-diacylglycerol. Fifth, CDP-diacylglycerol--glycerol-3-phosphate 3-phosphatidyltransferase synthesizes phosphatidylglycerophosphate (PGP). Sixth, phosphatidylglycerophosphatase and protein-tyrosine phosphatase dephosphorylates PGP to form phosphatidylglycerol (PG). Last, cardiolipin synthase catalyzes the synthesis of cardiolipin by transferring a phosphatidyl group from a second CDP-diacylglycerol to PG. It requires a divalent metal cation cofactor.

## References
PMID 3027100, PMID 3755721, PMID 3015943, PMID 1721057, PMID 16682971, PMID 16141072